1950427.0 (lanl/friendlyNets): Glutathione metabolism
Organism: Bacteroidales bacterium UBA1745
3 reactions and 5 genes.
The model file names no subsystems; reactions are grouped by the subsystem or pathway that their identifiers have in BiGG, VMH, KEGG or MetaCyc, so a group may be only a fragment of its pathway.

- 2 GSH + H2O2 → Oxidized glutathione + 2 H2O in the cytosol. Glutathione:hydrogen-peroxide oxidoreductase (EC 1.11.1.9), encoded by MDA3823054.1.
- H2O + GSH ⇌ L-Glutamate + Cys-Gly in the cytosol. glutathione gamma-glutamylaminopeptidase (EC 2.3.2.2, 3.4.19.13), encoded by MDA3821278.1.
- H2O + Cys-Gly ⇌ Glycine + L-Cysteine in the cytosol. L-cysteinylglycine dipeptidase (EC 3.4.11.1, 3.4.11.2, 3.4.11.23), encoded by MDA3822198.1 or MDA3822198.1 or MDA3822746.1 or MDA3822632.1.

Genes: MDA3822198.1, MDA3822746.1, MDA3822632.1, MDA3823054.1, MDA3821278.1